De Novo Triacylglycerol Biosynthesis TG(8:0/15:0/i-14:0) (SMP0106417, PW107458)

Organism: Rattus norvegicus
Category: Metabolic

Summary:
A triglyceride (TG, triacylglycerol, TAG, or triacylglyceride) is an ester derived from glycerol and three fatty acids. Triglycerides are the main constituents of body fat in humans and other animals, as well as vegetable fat. They are also present in the blood to enable the bidirectional transference of adipose fat and blood glucose from the liver, and are a major component of human skin oils (Wikipedia). De novo biosynthesis of triglycerides is also known as the phosphatidic acid pathway, and it is mainly associated with the liver and adipose tissue. All membrane-localized enzymes are coloured dark green in the image. First, dihydroxyacetone phosphate (or glycerone phosphate) from glycolysis is used by the cytosolic enzyme glycerol-3-phosphate dehydrogenase [NAD(+)] to synthesize sn-glycerol 3-phosphate. Second, the mitochondrial outer membrane enzyme glycerol-3-phosphate acyltransferase esterifies an acyl-group to the sn-1 position of sn-glycerol 3-phosphate to form 1-acyl-sn-glycerol 3-phosphate (lysophosphatidic acid or LPA). The next three steps are localized to the endoplasmic reticulum membrane. The enzyme 1-acyl-sn-glycerol-3-phosphate acyltransferase converts LPA into phosphatidic acid (1,2-diacyl-sn-glycerol 3-phosphate) by esterifying an acyl-group to the sn-2 position of the glycerol backbone. Next, magnesium-dependent phosphatidate phosphatase catalyzes the conversion of phosphatidic acid into diacylglycerol. Last, the enzyme diacylglycerol O-acyltransferase synthesizes triacylglycerol from diacylglycerol and a fatty acyl-CoA.

Proteins:
Glycerol-3-phosphate dehydrogenase [NAD(+)] (Gpd1l, D3ZAP9); Glycerol-3-phosphate acyltransferase 2, mitochondrial (Gpat2, D3ZI76); 1-acylglycerol-3-phosphate O-acyltransferase 1; Lipin 2; Diacylglycerol O-acyltransferase 1 (Dgat1, Q9ERM3)

Metabolites:
Coenzyme A; DG(8:0/15:0/0:0); Dihydroxyacetone phosphate; Glycerol 3-phosphate; Hydrogen Ion; Isotetradecanoyl-CoA; LPA(8:0/0:0); NAD; NADH; Octanoyl-CoA; PA(8:0/15:0); Pentadecanoyl-CoA; Phosphate; TG(8:0/15:0/i-14:0); Water

Steps:
1. NADH + Dihydroxyacetone phosphate + Hydrogen Ion => NAD + Glycerol 3-phosphate; enzyme: Glycerol-3-phosphate dehydrogenase [NAD(+)], cytoplasmic (Gpd1l)
2. Octanoyl-CoA + Glycerol 3-phosphate => Coenzyme A + LPA(8:0/0:0); enzyme: Glycerol-3-phosphate acyltransferase 2, mitochondrial (Gpat2)
3. Transport: LPA(8:0/0:0) [Mitochondrial Outer Membrane] => LPA(8:0/0:0) [Endoplasmic Reticulum Membrane]
4. LPA(8:0/0:0) + Pentadecanoyl-CoA => Coenzyme A + PA(8:0/15:0); enzyme: 1-acylglycerol-3-phosphate O-acyltransferase 1
5. Water + PA(8:0/15:0) => DG(8:0/15:0/0:0) + Phosphate; enzyme: Lipin 2
6. Isotetradecanoyl-CoA + DG(8:0/15:0/0:0) => Coenzyme A + TG(8:0/15:0/i-14:0); enzyme: Diacylglycerol O-acyltransferase (Dgat1)

Linked pathways:
Glycolysis via Dihydroxyacetone phosphate